Path2Models BMID000000142475: Riboflavin metabolism
Organism: Lactobacillus casei (strain BD-II)
3 reactions and 1 gene.
The model assigns no subsystems; reactions are grouped by the KEGG pathway of their KEGG reaction, so a group may be only a fragment of its pathway. Arrows are two-way because the pipeline did not curate directions.

reaction | equation | compartment | EC | gene rule | PMID
MNXR55426_i: ATP:FMN adenylyltransferase | H(+) + ATP + flavin mononucleotide ⇌ diphosphate(3-) + FAD | intracellular | 2.7.7.2 | LCBD_1768 | -
MNXR55877_i: ATP:riboflavin 5'-phosphotransferase | H(+) + flavin mononucleotide + ADP ⇌ riboflavin + ATP | intracellular | 2.7.1.26 | LCBD_1768 | -
MNXR57281_i: CTP:riboflavin 5'-phosphotransferase | H(+) + CDP + flavin mononucleotide ⇌ riboflavin + CTP(3-) | intracellular | 2.7.1.161 | LCBD_1768 | -